Aspergillus_fumigatus_gca_002234985.ASM223498v1-M--57.33766600515279 (zoey-rw/soil_microbe_GEMs): Glycine, serine and threonine metabolism
Organism: Aspergillus fumigatus
19 reactions and 16 genes.
The model file names no subsystems; reactions are grouped by the subsystem or pathway that their identifiers have in BiGG, VMH, KEGG or MetaCyc, so a group may be only a fragment of its pathway.

- glycine betaine + L-homocysteine zwitterion ⇌ N,N-dimethylglycine zwitterion + L-methionine zwitterion in the cytosol. Trimethylaminoacetate:L-homosysteine S-methyltransferase (2.1.1.5), no gene assigned.
- L-serine zwitterion + (6S)-5,6,7,8-tetrahydrofolate ⇌ glycine zwitterion + H2O + (6R)-5,10-methylenetetrahydrofolate(2-) in the cytosol. 5.10-Methylenetetrahydrofolate:glycine hydroxymethyltransferase (2.1.2.1), encoded by OXN02261.
- S-adenosyl-L-methionine zwitterion + glycine zwitterion ⇌ S-adenosyl-L-homocysteine zwitterion + 2 H+ + sarcosine zwitterion in the cytosol. S-Adenosyl-L-methionine:glycine N-methyltransferase (2.1.1.20), no gene assigned.
- L-glutamate + glyoxylate ⇌ 2-oxoglutarate + glycine zwitterion in the cytosol. Glycine:2-oxoglutarate aminotransferase (2.6.1.4), no gene assigned.
- L-serine zwitterion + (6S)-5,6,7,8-tetrahydrofolate ⇌ glycine zwitterion + H2O + (6R)-5,10-methylenetetrahydrofolate(2-) in the mitochondrion. 5.10-Methylenetetrahydrofolate:glycine hydroxymethyltransferase (2.1.2.1), encoded by OXN02261.
- glycine zwitterion + (R)-lipoamide → S-aminomethyldihydrolipoamide + CO2 in the mitochondrion. glycine:lipoylprotein oxidoreductase (decarboxylating and acceptor-aminomethylating) (1.4.4.2), encoded by OXN07010.
- S-aminomethyldihydrolipoamide + (6S)-5,6,7,8-tetrahydrofolate + H+ → (R)-dihydrolipoamide + (6R)-5,10-methylenetetrahydrofolate(2-) + ammonium in the mitochondrion. S-aminomethyldihydrolipoylprotein:(6S)-tetrahydrofolate aminomethyltransferase (ammonia-forming) (2.1.2.10), encoded by OXN08425.
- pyruvate + L-serine zwitterion ⇌ L-alanine zwitterion + 3-hydroxypyruvate in the cytosol. L-Serine:pyruvate aminotransferase (2.6.1.51), encoded by OXN10074.
- D-glycerate + NAD(1-) ⇌ H+ + 3-hydroxypyruvate + NADH(2-) in the cytosol. D-Glycerate:NAD+ 2-oxidoreductase (1.1.1.29), encoded by OXN09920 or OXN11008.
- choline + NAD(1-) ⇌ betaine aldehyde + H+ + NADH(2-) in the cytosol. choline dehydrogenase (1.1.1.1), encoded by OXN02188 or OXN06524.
- L-aspartic acid 4-semialdehyde betaine + H+ + NADH(2-) → L-homoserine zwitterion + NAD(1-) in the cytosol. L-Homoserine:NAD+ oxidoreductase (1.1.1.3), encoded by OXN05498.
- ATP(4-) + L-homoserine zwitterion → ADP(3-) + H+ + O-phosphonato-L-homoserine(2-) in the cytosol. ATP:L-homoserine O-phosphotransferase (2.7.1.39), encoded by OXN02827.
- H2O + O-phosphonato-L-homoserine(2-) → phosphate + L-threonine zwitterion in the cytosol. O-phospho-L-homoserine phosphate-lyase (adding water L-threonine-forming) (4.2.3.1), encoded by OXN07968.
- L-aspartate + ATP(4-) → 4-phosphonato-L-aspartic acid(2-) + ADP(3-) in the cytosol. ATP:L-aspartate 4-phosphotransferase (2.7.2.4), encoded by OXN06264.
- 4-phosphonato-L-aspartic acid(2-) + H+ + NADPH(4-) → L-aspartic acid 4-semialdehyde betaine + NADP(3-) + phosphate in the cytosol. L-Aspartate-4-semialdehyde:NADP+ oxidoreductase (phosphorylating) (1.2.1.11), no gene assigned.
- CDP-diacylglycerol(2-) + L-serine zwitterion → CMP(2-) + H+ + 3-sn-phosphatidyl-L-serine(1-) in the mitochondrion. CDP-diacylglycerol:L-serine 3-phosphatidyltransferase (2.7.8.8), encoded by OXN03367.
- (1S,2R)-1-C-(indol-3-yl)glycerol 3-phosphate(2-) + L-serine zwitterion → D-glyceraldehyde 3-phosphate(2-) + H2O + L-tryptophan zwitterion in the cytosol. L-serine hydro-lyase [adding 1-C-(indol-3-yl)glycerol 3-phosphate  L-tryptophan and glyceraldehyde-3-phosphate-forming] (4.2.1.20), encoded by OXN05792.
- L-homocysteine zwitterion + L-serine zwitterion → L-cystathionine dizwitterion + H2O in the cytosol. L-serine hydro-lyase (adding homocysteine  L-cystathionine-forming) (4.2.1.22), encoded by OXN07503.
- L-cystathionine dizwitterion + H2O → 2-oxobutanoate + L-cysteine zwitterion + ammonium in the cytosol. L-cystathionine cysteine-lyase (deaminating 2-oxobutanoate-forming) (4.4.1.1), encoded by OXN10676.

Genes: OXN02188, OXN06524, OXN09920, OXN11008, OXN05498, OXN07010, OXN02261, OXN08425, OXN10074, OXN02827, OXN06264, OXN03367, OXN05792, OXN07503, OXN07968, OXN10676